One subsystem of output_orthofinder_from_CFT073 (PaulineGHG/aucomana), a genome-scale metabolic model of an organism or community that the file does not name: 29 reactions and 7 genes.

- laurate + coenzyme A + ATP -> lauroyl-CoA + diphosphate + AMP in the cytosol. Long-chain-fatty-acid--CoA ligase, encoded by LF82_0615.
- an acetoacetyl-[acp] + NADPH + H+ -> a (3R)-3-hydroxybutanoyl-[acp] + NADP+ in the cytosol. acetoacetyl-[acyl-carrier protein] reductase, encoded by LF82_320.
- a (3R)-3-hydroxybutanoyl-[acp] -> H2O + a (2E)-but-2-enoyl-[acp] in the cytosol. (3R)-3-hydroxybutanoyl-[acyl-carrier-protein] hydratase, encoded by LF82_0604.
- a (2E)-but-2-enoyl-[acp] + NADH + H+ -> a butanoyl-[acp] + NAD+ in the cytosol. crotonyl-[acp] reductase, encoded by LF82_0610.
- a butanoyl-[acp] + a malonyl-[acp] + H+ -> a 3-oxohexanoyl-[acp] + CO2 + a soluble [acyl-carrier protein] in the cytosol. 3-oxo-hexanoyl-[acyl-carrier protein] synthase, encoded by (LF82_0609) or (LF82_0607) or (LF82_0605).
- a 3-oxohexanoyl-[acp] + NADPH + H+ -> a (3R)-3-hydroxyhexanoyl-[acp] + NADP+ in the cytosol. 3-hydroxyhexanoyl-[acyl-carrier protein] reductase, encoded by LF82_320.
- a (3R)-3-hydroxyhexanoyl-[acp] -> a (2E)-hex-2-enoyl-[acp] + H2O in the cytosol. 3-hydroxydecanoyl-[acyl-carrier-protein] dehydratase, encoded by LF82_0604.
- a (2E)-hex-2-enoyl-[acp] + NADH + H+ -> a hexanoyl-[acp] + NAD+ in the cytosol. trans hex-2-enoyl-[acp]-reductase, encoded by LF82_0610.
- a hexanoyl-[acp] + a malonyl-[acp] + H+ -> a 3-oxooctanoyl-[acp] + CO2 + a soluble [acyl-carrier protein] in the cytosol. 3-oxo-octanoyl-[acyl-carrier protein] synthase, encoded by (LF82_0609) or (LF82_0607) or (LF82_0605).
- a 3-oxooctanoyl-[acp] + H+ + NADPH -> NADP+ + a (3R)-3-hydroxyoctanoyl-[acp] in the cytosol. 3-oxo-octanoyl-[acyl-carrier protein] reductase, encoded by LF82_320.
- a (3R)-3-hydroxyoctanoyl-[acp] -> a (2E)-oct-2-enoyl-[acp] + H2O in the cytosol. 3-hydroxydecanoyl-[acyl-carrier-protein] dehydratase, encoded by LF82_0604.
- a (2E)-oct-2-enoyl-[acp] + NADH + H+ -> an octanoyl-[acp] + NAD+ in the cytosol. trans oct-2-enoyl-[acp] reductase, encoded by LF82_0610.
- an octanoyl-[acp] + a malonyl-[acp] + H+ -> a 3-oxodecanoyl-[acp] + CO2 + a soluble [acyl-carrier protein] in the cytosol. 3-oxo-decanoyl-[acyl-carrier protein] synthase, encoded by (LF82_0609) or (LF82_0607) or (LF82_0605).
- a 3-oxodecanoyl-[acp] + NADPH + H+ -> a (3R)-3-hydroxydecanoyl-[acp] + NADP+ in the cytosol. 3-oxo-decanoyl-[acyl-carrier protein] reductase, encoded by LF82_320.
- a (3R)-3-hydroxydecanoyl-[acp] -> a (2E)-dec-2-enoyl-[acp] + H2O in the cytosol. 3-hydroxydecanoyl-[acyl-carrier-protein] dehydratase, encoded by LF82_0604.
- a (2E)-dec-2-enoyl-[acp] + NADH + H+ -> a decanoyl-[acyl-carrier protein] + NAD+ in the cytosol. trans-Δ2-decenoyl-[acp]-reductase, encoded by LF82_0610.
- a decanoyl-[acyl-carrier protein] + a malonyl-[acp] + H+ -> a 3-oxododecanoyl-[acp] + CO2 + a soluble [acyl-carrier protein] in the cytosol. 3-oxo-dodecanoyl-[acyl-carrier protein] synthase, encoded by (LF82_0609) or (LF82_0607) or (LF82_0605).
- a 3-oxododecanoyl-[acp] + NADPH + H+ -> a (3R)-3-hydroxydodecanoyl-[acp] + NADP+ in the cytosol. 3-oxo-dodecanoyl-[acyl-carrier protein] reductase, encoded by LF82_320.
- a (3R)-3-hydroxydodecanoyl-[acp] -> a (2E)-dodec-2-enoyl-[acp] + H2O in the cytosol. 3-hydroxydecanoyl-[acyl-carrier-protein] dehydratase, encoded by LF82_0604.
- a (2E)-dodec-2-enoyl-[acp] + NADH + H+ -> a dodecanoyl-[acp] + NAD+ in the cytosol. trans dodec-2-enoyl-[acp] reductase, encoded by LF82_0610.
- H+ + a dodecanoyl-[acp] + a malonyl-[acp] -> a 3-oxotetradecanoyl-[acp] + CO2 + a soluble [acyl-carrier protein] in the cytosol. 3-oxoacyl-[acyl-carrier-protein] synthase I, encoded by (LF82_0609) or (LF82_0607) or (LF82_0605).
- a 3-oxotetradecanoyl-[acp] + NADPH + H+ -> a (3R)-3-hydroxytetradecanoyl-[acp] + NADP+ in the cytosol. 3-oxo-meristoyl-[acyl-carrier protein] reductase, encoded by LF82_320.
- a (3R)-3-hydroxytetradecanoyl-[acp] -> a (2E)-tetradec-2-enoyl-[acp] + H2O in the cytosol. 3-hydroxydecanoyl-[acyl-carrier-protein] dehydratase, encoded by LF82_0604.
- a (2E)-tetradec-2-enoyl-[acp] + NADH + H+ -> a myristoyl-[acp] + NAD+ in the cytosol. trans tetradec-2-enoyl-[acp] reductase, encoded by LF82_0610.
- a myristoyl-[acp] + a malonyl-[acp] + H+ -> a 3-oxohexadecanoyl-[acp] + CO2 + a soluble [acyl-carrier protein] in the cytosol. 3-oxo-palmitoyl-[acyl-carrier protein] synthase, encoded by (LF82_0609) or (LF82_0607) or (LF82_0605).
- NADPH + a 3-oxohexadecanoyl-[acp] + H+ -> a (3R)-3-hydroxyhexadecanoyl-[acp] + NADP+ in the cytosol. 3-oxo-palmitoyl-[acyl-carrier protein] reductase, encoded by LF82_320.
- a (3R)-3-hydroxyhexadecanoyl-[acp] -> H2O + a (2E)-hexadec-2-enoyl-[acp] in the cytosol. 3-hydroxydecanoyl-[acyl-carrier-protein] dehydratase, encoded by LF82_0604.
- a (2E)-hexadec-2-enoyl-[acp] + NADH + H+ -> a palmitoyl-[acp] + NAD+ in the cytosol. trans hexadecenoyl-[acp] reductase, encoded by LF82_0610.
- palmitate + coenzyme A + ATP -> diphosphate + AMP + palmitoyl-CoA in the cytosol. Long-chain-fatty-acid--CoA ligase, encoded by LF82_0615.

Genes: LF82_0604, LF82_0615, LF82_320, LF82_0609, LF82_0607, LF82_0605, LF82_0610

Subsystem: palmitate biosynthesis II (type II fatty acid synthase)